Glyoxylate and dicarboxylate metabolism - Escherichia coli clone D i14
KEGG pathway elc00630
Organism: Escherichia coli clone D i14 (Prokaryotes > Bacteria > Enterobacteria > Escherichia)
Genes are placed on KEGG's reference pathway by orthology. The organism may not use every step.
Class: Metabolism > Carbohydrate metabolism

## Glyoxylate cycle (module M00012, complete in this genome)
Step 1: Acetyl-CoA + Oxaloacetate <=> Citrate. Citrate + CoA <=> Acetyl-CoA + H2O + Oxaloacetate (R00351, EC 2.3.3.1, 2.3.3.5). Catalysed by citrate synthase: gltA (i14_0767); 2-methylcitrate synthase: prpC (i14_0436).
Step 2: Citrate <=> cis-Aconitate. Citrate <=> cis-Aconitate + H2O (R01325, EC 4.2.1.3). Catalysed by aconitate hydratase: acnA (i14_1575); aconitate hydratase 2 / 2-methylisocitrate dehydratase: acnB (i14_0134).
Step 3: cis-Aconitate <=> Isocitrate. Isocitrate <=> cis-Aconitate + H2O (R01900, EC 4.2.1.3). Catalysed by aconitate hydratase: acnA; aconitate hydratase 2 / 2-methylisocitrate dehydratase: acnB.
Step 4: Isocitrate => Glyoxylate. Isocitrate <=> Succinate + Glyoxylate (R00479, EC 4.1.3.1). Catalysed by isocitrate/methylisocitrate lyase: aceA (i14_4562).
Step 5: Acetyl-CoA + Glyoxylate <=> (S)-Malate. (S)-Malate + CoA <=> Acetyl-CoA + H2O + Glyoxylate (R00472, EC 2.3.3.9). Catalysed by malate synthase: glcB (i14_3396), aceB (i14_4561).
Step 6: (S)-Malate <=> Oxaloacetate. (S)-Malate + NAD+ <=> Oxaloacetate + NADH + H+ (R00342, EC 1.1.1.37). Catalysed by malate dehydrogenase: mdh (i14_3674).

## Further reactions
  Acetyl-CoA => Acetoacetyl-CoA. 2 Acetyl-CoA <=> CoA + Acetoacetyl-CoA (R00238, EC 2.3.1.9). Catalysed by acetyl-CoA C-acetyltransferase: atoB (i14_2565), yqeF (i14_3160).
  (R)-Methylmalonyl-CoA <=> Succinyl-CoA (R00833, EC 5.4.99.2). Catalysed by methylmalonyl-CoA mutase: i14_3219.
  2-Phosphoglycolate => Glycolate. 2-Phosphoglycolate + H2O <=> Glycolate + Orthophosphate (R01334, EC 3.1.3.18). Catalysed by phosphoglycolate phosphatase: gph (i14_3827).
  Glycolate + Oxygen <=> Glyoxylate + Hydrogen peroxide (R00475, EC 1.1.3.15). Catalysed by glycolate dehydrogenase FAD-linked subunit: glcD (i14_3400); glycolate dehydrogenase FAD-binding subunit: glcE (i14_3399); glycolate dehydrogenase iron-sulfur subunit: pir (i14_3398).
  Hydrogen peroxide => Oxygen. 2 Hydrogen peroxide <=> Oxygen + 2 H2O (R00009, EC 1.11.1.6). Catalysed by catalase: katE (i14_1951).
  Glycine => L-Serine. 5,10-Methylenetetrahydrofolate + Glycine + H2O <=> Tetrahydrofolate + L-Serine (R00945, EC 2.1.2.1). Catalysed by glycine hydroxymethyltransferase: glyA (i14_2868).
  Hydroxypyruvate => D-Glycerate. D-Glycerate + NAD+ <=> Hydroxypyruvate + NADH + H+ (R01388, EC 1.1.1.81). Catalysed by glyoxylate/hydroxypyruvate/2-ketogluconate reductase: yiaE (i14_4039); glyoxylate/hydroxypyruvate reductase: ycdW (i14_1181).
  Hydroxypyruvate => D-Glycerate. D-Glycerate + NADP+ <=> Hydroxypyruvate + NADPH + H+ (R01392, EC 1.1.1.79, 1.1.1.81). Catalysed by glyoxylate/hydroxypyruvate/2-ketogluconate reductase: yiaE; glyoxylate/hydroxypyruvate reductase: ycdW.
  Glycine => Ammonia. Glycine + Tetrahydrofolate + NAD+ <=> 5,10-Methylenetetrahydrofolate + Ammonia + CO2 + NADH + H+ (R01221, EC 1.4.1.27). Catalysed by glycine cleavage system P protein (glycine dehydrogenase): gcvP (i14_3203); dihydrolipoyl dehydrogenase: lpdA (i14_0132), i14_4620; glycine cleavage system T protein (aminomethyltransferase): gcvT (i14_3205); glycine cleavage system H protein: gcvH (i14_3204).
  Glyoxylate => 2-Hydroxy-3-oxopropanoate. 2 Glyoxylate <=> 2-Hydroxy-3-oxopropanoate + CO2 (R00013, EC 4.1.1.47). Catalysed by tartronate-semialdehyde synthase: gcl (i14_0598).
  Formate <=> CO2. Formate + NAD+ <=> H+ + CO2 + NADH (R00519, EC 1.17.1.9). Catalysed by formate dehydrogenase iron-sulfur subunit: fdoH (i14_4438); formate dehydrogenase subunit gamma: fdoI (i14_4437).
  Oxalyl-CoA => Formyl-CoA. Oxalyl-CoA <=> Formyl-CoA + CO2 (R01908, EC 4.1.1.8). Catalysed by oxalyl-CoA decarboxylase: i14_2707.
  Formyl-CoA => Oxalyl-CoA + Formate. Formyl-CoA + Oxalate <=> Formate + Oxalyl-CoA (R07290, EC 2.8.3.16). Catalysed by formyl-CoA transferase: yfdW (i14_2708).
  Glycolaldehyde <=> Glycolate. Glycolaldehyde + NAD+ + H2O <=> Glycolate + NADH + H+ (R01333, EC 1.2.1.21). Catalysed by lactaldehyde dehydrogenase / glycolaldehyde dehydrogenase: aldA (i14_1666).
  Glycolate <=> Glyoxylate. Glycolate + NADP+ <=> Glyoxylate + NADPH + H+ (R00465, EC 1.1.1.79). Catalysed by glyoxylate/hydroxypyruvate/2-ketogluconate reductase: yiaE; glyoxylate/hydroxypyruvate reductase: ycdW.
  Glycolate => Glyoxylate. Glycolate + Acceptor <=> Glyoxylate + Reduced acceptor (R00476, EC 1.1.99.14). Catalysed by glycolate dehydrogenase FAD-linked subunit: glcD; glycolate dehydrogenase FAD-binding subunit: glcE; glycolate dehydrogenase iron-sulfur subunit: pir.
  L-Glutamate => L-Glutamine. ATP + L-Glutamate + Ammonia <=> ADP + Orthophosphate + L-Glutamine (R00253, EC 6.3.1.2). Catalysed by glutamine synthetase: glnA (i14_4412).
  Hydroxypyruvate <=> 2-Hydroxy-3-oxopropanoate (R01394, EC 5.3.1.22). Catalysed by hydroxypyruvate isomerase: gip (i14_0599).
  D-Glycerate <=> 2-Hydroxy-3-oxopropanoate. D-Glycerate + NAD+ <=> 2-Hydroxy-3-oxopropanoate + NADH + H+ (R01745, EC 1.1.1.60). Catalysed by 2-hydroxy-3-oxopropionate reductase: ybbQ (i14_0600), garR (i14_3569).
  D-Glycerate <=> 2-Hydroxy-3-oxopropanoate. D-Glycerate + NADP+ <=> 2-Hydroxy-3-oxopropanoate + NADPH + H+ (R01747, EC 1.1.1.60). Catalysed by 2-hydroxy-3-oxopropionate reductase: ybbQ, garR.
  D-Glycerate => 2-Phospho-D-glycerate. D-Glycerate + ATP <=> 2-Phospho-D-glycerate + ADP (R08572, EC 2.7.1.165). Catalysed by glycerate 2-kinase: ybbZ (i14_0604), yhaD (i14_3568).
  Acetate => Acetyl-CoA. ATP + Acetate + CoA <=> AMP + Diphosphate + Acetyl-CoA (R00235, EC 6.2.1.1). Catalysed by acetyl-CoA synthetase: acs (i14_4648).
  (R,R)-Tartaric acid <=> Oxaloacetate. (R,R)-Tartaric acid <=> Oxaloacetate + H2O (R00339, EC 4.2.1.32). Catalysed by L(+)-tartrate dehydratase alpha subunit: ttdA (i14_3507); L(+)-tartrate dehydratase beta subunit: ttdB (i14_3508).
  4-Hydroxy-2-oxoglutarate <=> Pyruvate + Glyoxylate (R00470, EC 4.1.3.42). Catalysed by 2-dehydro-3-deoxyphosphogluconate aldolase / (4S)-4-hydroxy-2-oxoglutarate aldolase: eda (i14_2079).
  N-Formylderivatives => Formate. 10-Formyltetrahydrofolate + H2O <=> Formate + Tetrahydrofolate (R00944, EC 3.5.1.10). Catalysed by formyltetrahydrofolate deformylase: purU (i14_1527).
  Ethylene glycol <=> Glycolaldehyde. Ethylene glycol + NAD+ <=> Glycolaldehyde + NADH + H+ (R01781, EC 1.1.1.77). Catalysed by lactaldehyde reductase: fucO (i14_3091).

## Compounds on the reference map, across all species
Oxygen; CO2; Ammonia; Pyruvate; Acetyl-CoA; L-Glutamate; 2-Oxoglutarate; Hydrogen peroxide; Acetate; Oxaloacetate; Glycine; Succinate; Glyoxylate; Formate; L-Glutamine; L-Serine; Succinyl-CoA; Propanoyl-CoA; Glycerone phosphate; Butanoyl-CoA; (S)-Malate; Citrate; Glycolate; Hydroxypyruvate; 3-Phospho-D-glycerate; Oxalate; D-Glycerate; Glycolaldehyde; Isocitrate; Oxalyl-CoA; Acetoacetyl-CoA; cis-Aconitate; meso-Tartaric acid; 2-Phospho-D-glycerate; (S)-Methylmalonyl-CoA; Formyl-CoA; Crotonoyl-CoA; Pentanoyl-CoA; (R,R)-Tartaric acid; Dihydroxyfumarate; 2-Phosphoglycolate; 4-Hydroxy-2-oxoglutarate; 2-Hydroxy-3-oxopropanoate; D-Ribulose 1,5-bisphosphate; (R)-Methylmalonyl-CoA; Ethylene glycol; Mesaconate; 3-Ethylmalate; 3-Oxalomalate; 3-Propylmalate; Formyl phosphate; 2-Hydroxy-3-oxoadipate; 2-Hydroxy-3-oxosuccinate; trans-2,3-Epoxysuccinate; (R)-3-Hydroxybutanoyl-CoA; L-threo-3-Methylaspartate; L-Malyl-CoA; L-erythro-3-Methylmalyl-CoA; 2-Methylfumaryl-CoA; N-Formylderivatives; (2S)-Ethylmalonyl-CoA; (2S)-Methylsuccinyl-CoA; (2R)-Ethylmalonyl-CoA; D-Ribulose 1-phosphate

## Modules complete in this genome
  Glyoxylate cycle (M00012)
  Glycine cleavage system (M00621)

## Related pathways
  Glycolysis / Gluconeogenesis; Citrate cycle (TCA cycle); Pentose phosphate pathway; Ascorbate and aldarate metabolism; Fatty acid degradation; Purine metabolism; Alanine, aspartate and glutamate metabolism; Glycine, serine and threonine metabolism; Pyruvate metabolism; Carbon fixation by Calvin cycle; Vitamin B6 metabolism; Nitrogen metabolism
